# Cardiolipin Biosynthesis CL(18:0/22:6(4Z,7Z,10Z,13Z,16Z,19Z)/16:0/20:5(5Z,8Z,11Z,14Z,17Z)) (SMP0651528)

Organism: Rattus norvegicus
Category: Metabolite Pathway / Metabolic

## Summary
Cardiolipin (CL) is an important component of the inner mitochondrial membrane where it constitutes about 20% of the total lipid composition. It is essential for the optimal function of numerous enzymes that are involved in mitochondrial energy metabolism (Wikipedia). Cardiolipin biosynthesis occurs mainly in the mitochondria, but there also exists an alternative synthesis route for CDP-diacylglycerol that takes place in the endoplasmic reticulum. This second route may supplement this pathway. All membrane-localized enzymes are coloured dark green in the image. First, dihydroxyacetone phosphate (or glycerone phosphate) from glycolysis is used by the cytosolic enzyme glycerol-3-phosphate dehydrogenase [NAD(+)] to synthesize sn-glycerol 3-phosphate. Second, the mitochondrial outer membrane enzyme glycerol-3-phosphate acyltransferase esterifies an acyl-group to the sn-1 position of sn-glycerol 3-phosphate to form 1-acyl-sn-glycerol 3-phosphate (lysophosphatidic acid or LPA). Third, the enzyme 1-acyl-sn-glycerol-3-phosphate acyltransferase converts LPA into phosphatidic acid (PA or 1,2-diacyl-sn-glycerol 3-phosphate) by esterifying an acyl-group to the sn-2 position of the glycerol backbone. PA is then transferred to the inner mitochondrial membrane to continue cardiolipin synthesis. Fourth, magnesium-dependent phosphatidate cytidylyltransferase catalyzes the conversion of PA into CDP-diacylglycerol. Fifth, CDP-diacylglycerol--glycerol-3-phosphate 3-phosphatidyltransferase synthesizes phosphatidylglycerophosphate (PGP). Sixth, phosphatidylglycerophosphatase and protein-tyrosine phosphatase dephosphorylates PGP to form phosphatidylglycerol (PG). Last, cardiolipin synthase catalyzes the synthesis of cardiolipin by transferring a phosphatidyl group from a second CDP-diacylglycerol to PG. It requires a divalent metal cation cofactor.

## References
PMID 15057822, PMID 22673903, PMID 15489334, PMID 15632090